Thiazole Biosynthesis I (SMP0469573)

Organism: Bradyrhizobium japonicum USDA 110
Category: Metabolite Pathway / Metabolic
Propagated by homology from SMP0002055

Summary:
This pathway demonstrate the biosynthesis of thiazole moiety in E.coli K-12 strain and Salmonella enterica serovar Typhimurium. L-Tyrosine is generated from tyrosine biosynthesis. With S-Adenosylmethionine and NADPH, L-Tyrosine can be catalyzed into four different small molecules: 4-methylcatechol, dehydroglycine, 5'-deoxyadenosine and L-methionine as well as NADP by dehydroglycine synthase (encoded by thiH gene). Meanwhile, 1-deoxyxylulose-5-phosphate synthase (encoded by dxs gene) catalyzes pyruvic acid and D-Glyceraldehyde 3-phosphate into 1-Deoxy-D-xylulose 5-phosphate. The final reaction of the pathway is facilitated by thiazole synthase (encoded by thiG and thiH), which require a thiocarboxy-[ThiS-Protein], 1-deoxy-D-xylulose 5-phosphate and 2-iminoacetate to form 2-((2R,5Z)-2-Carboxy-4-methylthiazol-5(2H)-ylidene)ethyl phosphate for Thiamin Diphosphate Biosynthesis, as well as a ThiS sulfur-carrier protein and water.